MetaCyc:heme b biosynthesis I (aerobic) in an organism or community that the file does not name
Subsystem of Model Exported from COBRA Toolbox (emilpaulitz/PCM), a genome-scale metabolic model of an organism or community that the file does not name. It holds 3 reactions and 3 genes.

1. uroporphyrinogen III decarboxylase d0, EC 4.1.1.37
   4 H+, proton + Uroporphyrinogen_III => 4 CO2, carbon dioxide + Coproporphyrinogen_III  (chloroplast)
   Genes: T459_24733
   KEGG R03197

2. coproporphyrinogen III oxidase d0, EC 1.3.3.3
   O2, oxygen + 2 H+, proton + Coproporphyrinogen_III => 2 H2O, water + 2 CO2, carbon dioxide + Protoporphyrinogen_IX  (chloroplast)
   Genes: T459_25172 or lcl_AYRZ02000010.1_prot_PHT70068.1_570
   KEGG R03220

3. protoporphyrinogen-IX:oxygen oxidoreductase, EC 1.3.3.4
   3 O2, oxygen + Protoporphyrinogen_IX => 3 Hydrogen peroxide + Protoporphyrin  (chloroplast)